One subsystem of mgen (cdanielmachado/carveme), a genome-scale metabolic model of Mycoplasmoides genitalium G37: 5 reactions and 2 genes.
The model file names no subsystems; reactions are grouped by the subsystem or pathway that their identifiers have in BiGG, VMH, KEGG or MetaCyc, so a group may be only a fragment of its pathway.

1. Iron (II) transport via ABC system (periplasm)
   ATP [cytosol] + Fe2+ [periplasm] + H2O [cytosol] => ADP [cytosol] + Fe2+ [cytosol] + H+ [cytosol] + Phosphate [cytosol]
   Genes: MG024

2. Ferroxidase, EC 1.16.3.1
   4 Fe2+ + 4 H+ + O2 => 4 Iron (Fe3+) + 2 H2O  (periplasm)

3. O2 transport via diffusion (periplasm)
   O2 [periplasm] <=> O2 [cytosol]

4. Phosphate transport via ABC system (uptake, periplasm), EC 3.6.3.27
   ATP [cytosol] + H2O [cytosol] + Phosphate [periplasm] => ADP [cytosol] + H+ [cytosol] + 2 Phosphate [cytosol]
   Genes: MG410

5. Staphyloferrin A synthase
   2 ATP + 2 Citrate + 3 H+ + Ornithine => 2 AMP + 2 Diphosphate + Staphyloferrin A  (cytosol)

Subsystem: Inorganic Ion Transport and Metabolism